AGORA2 Roseburia nov ERR2221407: Reactions with no subsystem
Organism: Roseburia nov ERR2221407
3 reactions and 13 genes.

1. ATP synthase (four protons for one ATP), EC 3.6.3.14
   ADP [cytosol] + 4 H+ [extracellular space] + phosphate [cytosol] -> ATP [cytosol] + H2O [cytosol] + 3 H+ [cytosol]
   Genes: unknown gene and (ERR2221407.contigs.RAST.CDS.3766 or ERR2221407.contigs.RAST.CDS.1937) and (ERR2221407.contigs.RAST.CDS.1934 or ERR2221407.contigs.RAST.CDS.3769) and (ERR2221407.contigs.RAST.CDS.3768 or ERR2221407.contigs.RAST.CDS.1935) and ERR2221407.contigs.RAST.CDS.3761 and (ERR2221407.contigs.RAST.CDS.3765 or ERR2221407.contigs.RAST.CDS.1938) and (ERR2221407.contigs.RAST.CDS.1936 or ERR2221407.contigs.RAST.CDS.3767) and unknown genes
   MetaNetX MNXR81785

2. cytochrome oxidase bd (ubiquinol-8: 2 protons), EC 1.10.3.14
   2 H+ [cytosol] + 0.5 O2 [cytosol] + Ubiquinol-8 [cytosol] -> H2O [cytosol] + 2 H+ [extracellular space] + Ubiquinone-8 [cytosol]
   Genes: ERR2221407.contigs.RAST.CDS.401 and ERR2221407.contigs.RAST.CDS.3319 and unknown genes
   MetaNetX MNXR55178

3. bio1
   0.0030965 10-Formyltetrahydrofolate + 0.0030965 2-Demethylmenaquinone 8 + 0.0030965 5-Methyltetrahydrofolate + 0.0030965 acyl carrier protein + 0.025011 Peptidoglycan polymer (n subunits) + 0.0030965 Adenosylcobalamin + 0.42793 L-alanine + 0.0030965 S-Adenosyl-L-methionine + 0.2467 L-arginine + 0.20083 L-asparagine + 0.20083 L-aspartate + 40.1102 ATP + 0.0030965 calcium(2+) + 0.0030965 Chloride + 0.010648 cardiolipin (tetraoctadecanoyl, n-C18:0) + 0.010648 cardiolipin (14-methyl-hexadecanoyl, anteiso-C17) + 0.010648 cardiolipin (15-methyl-hexadecanoyl, iso-C17) + 0.0030965 CoA + 0.0030965 Co2+ + 0.084104 CTP + 0.0030965 Cu2+ + 0.076147 L-cysteine + 0.018831 dATP + 0.013213 dCTP + 0.013213 dGTP + DNA replication + 0.018831 dTTP + 0.0030965 FAD + 0.0030965 Fe2+ + 0.0030965 Fe3+ + 0.21909 L-glutamine + 0.21909 L-glutamate + 0.50987 Glycine + 0.001806 glycerol teichoic acid (n=45), linked, unsubstituted + 0.001806 glycerol teichoic acid (n=45), linked, D-ala substituted + 0.001806 glycerol teichoic acid (n=45), linked, glucose substituted + 0.0030965 Reduced glutathione + 0.13541 GTP + 35.5403 H2O + 0.079264 L-histidine + 0.2418 L-isoleucine + 0.0030965 potassium + 0.37539 L-leucine + 0.28544 L-lysine + 0.1278 L-methionine + 0.0030965 magnesium + 0.0030965 Mn2+ + 0.0030965 Menaquinone 8 + 0.0030965 NAD+ + 0.0030965 NADP+ + 0.010648 phosphatidylethanolamine (dioctadecanoyl, n-C18:0) + 0.010648 Phosphatidylethanolamine (14-methyl-hexadecanoyl, anteiso-C17) + 0.010648 Phosphatidylethanolamine (15-methyl-hexadecanoyl, iso-C17) + 0.010648 Phosphatidylglycerol (dioctadecanoyl, n-C18:0) + 0.010648 Phosphatidylglycerol (14-methyl-hexadecanoyl, anteiso-C17) + 0.010648 Phosphatidylglycerol (15-methyl-hexadecanoyl, iso-C17) + 0.15452 L-phenylalanine + 0.0030965 Protoheme + 0.18435 L-proline + Protein biosynthesis + 0.0030965 Putrescine + 0.0030965 Pyridoxal 5-phosphate + 0.0030965 Ubiquinone-8 + 0.0030965 Riboflavin + RNA transcription + 0.17946 L-serine + 0.0030965 Siroheme + 0.0030965 sulfate + 0.0030965 Spermidine + 0.001885 minor teichoic acid (acetylgalactosamine glucose phosphate, n=30) + 0.0030965 5,6,7,8-Tetrahydrofolate + 0.0030965 Thiamine diphosphate + 0.21107 L-threonine + 0.047202 L-tryptophan + 0.12068 L-tyrosine + 0.025011 Undecaprenyl diphosphate + 0.090832 UTP + 0.35223 L-valine + 0.0030965 Zinc -> 0.025011 Peptidoglycan polymer (n-1 subunits) + 40 ADP + 0.0030965 apoprotein + Produced biomass + 0.0030965 Cobinamide + 0.0030965 5,6-Dimethylbenzimidazole + 40 H+ + 39.9969 phosphate + 0.48461 Diphosphate  (cytosol)

Genes: ERR2221407.contigs.RAST.CDS.3766, ERR2221407.contigs.RAST.CDS.1937, ERR2221407.contigs.RAST.CDS.1934, ERR2221407.contigs.RAST.CDS.3769, ERR2221407.contigs.RAST.CDS.3768, ERR2221407.contigs.RAST.CDS.1935, ERR2221407.contigs.RAST.CDS.3761, ERR2221407.contigs.RAST.CDS.3765, ERR2221407.contigs.RAST.CDS.1938, ERR2221407.contigs.RAST.CDS.1936, ERR2221407.contigs.RAST.CDS.3767, ERR2221407.contigs.RAST.CDS.401, ERR2221407.contigs.RAST.CDS.3319